AGORA2 Escherichia coli MS 78 1: Folate metabolism
Organism: Escherichia coli MS 78 1
28 reactions and 33 genes.

- chorismate + L-glutamine → 4-amino-4-deoxychorismate + L-glutamate in the cytosol. 4-amino-4-deoxychorismate synthase (EC 2.6.1.85), encoded by 749532.3.2309_22.peg or 749532.3.3908_21.peg.
- 4-amino-4-deoxychorismate → 4-Aminobenzoate + proton + Pyruvate in the cytosol. 4-aminobenzoate synthase (EC 4.1.3.38), encoded by 749532.3.3333.peg.
- 2-Amino-4-hydroxy-6-hydroxymethyl-7,8-dihydropteridine + 4-Aminobenzoate → Dihydropteroate + Water in the cytosol. dihydropteroate synthase (EC 2.5.1.15), encoded by (WP_000764731.1 or HMPREF9535_RS16135) or WP_000445231.1.
- ATP + Dihydropteroate + L-glutamate → ADP + 7,8-Dihydrofolate + proton + hydrogenphosphate in the cytosol. dihydrofolate synthase (EC 6.3.2.12), encoded by 749532.3.3087_11_19.peg or 749532.3.3088_11_19.peg.
- 7,8-Dihydrofolate + Nicotinamide adenine dinucleotide phosphate ⇌ Folate + Nicotinamide adenine dinucleotide phosphate - reduced in the cytosol. dihydrofolate reductase (EC 1.5.1.3), encoded by HMPREF9535_RS04830 or (HMPREF9535_RS0123650 or WP_000624375.1).
- 7,8-Dihydrofolate + proton + Nicotinamide adenine dinucleotide phosphate - reduced ⇌ Nicotinamide adenine dinucleotide phosphate + 5,6,7,8-Tetrahydrofolate in the cytosol. Dihydrofolate Reductase (EC 1.5.1.3), encoded by 749532.3.4219_12.peg.
- 5-formyltetrahydrofolate(2-) + L-glutamate ⇌ proton + N-Formyl-L-glutamate + 5,6,7,8-Tetrahydrofolate in the cytosol. 5-Formyltetrahydrofolate:L-glutamate N-formiminotransferase, encoded by WP_000004432.1 or HMPREF9535_RS20925.
- ATP + L-glutamate + 5,6,7,8-Tetrahydrofolate → ADP + proton + hydrogenphosphate + Tetrahydrofolyl-[Glu](2) in the cytosol. TetrahydrofolateL-glutamate gamma-ligase (ADP-forming) (EC 6.3.2.17), encoded by 749532.3.3087_11_19.peg or 749532.3.3088_11_19.peg.
- 5-Formiminotetrahydrofolate + L-glutamate ⇌ N-Formimidoyl-L-glutamate + proton + 5,6,7,8-Tetrahydrofolate in the cytosol. Glutamate formiminotransferase (EC 2.1.2.5) @ Glutamate formyltransferase, encoded by WP_000004432.1 or HMPREF9535_RS20925.
- Glycine + Nicotinamide adenine dinucleotide + 5,6,7,8-Tetrahydrofolate → Carbon dioxide + 5,10-Methylenetetrahydrofolate + Nicotinamide adenine dinucleotide - reduced + Ammonium in the cytosol. Glycine Cleavage System (EC 2.1.2.10), encoded by WP_001028614.1 or WP_000173474.1 or HMPREF9535_RS05940.
- 5-Methyltetrahydrofolate + Nicotinamide adenine dinucleotide phosphate ⇌ 2 proton + 5,10-Methylenetetrahydrofolate + Nicotinamide adenine dinucleotide phosphate - reduced in the cytosol. methylenetetrahydrofolate reductase NADPH2 (EC 1.5.1.20), encoded by HMPREF9535_RS19980 or WP_000007523.1.
- 5,10-Methylenetetrahydrofolate + Nicotinamide adenine dinucleotide phosphate ⇌ 5,10-Methenyltetrahydrofolate + Nicotinamide adenine dinucleotide phosphate - reduced in the cytosol. Methylenetetrahydrofolate Dehydrogenase (NADP) (EC 1.5.1.5), encoded by HMPREF9535_RS10520 and HMPREF9535_RS10520.
- 5-formyltetrahydrofolate(2-) + proton ⇌ Water + 5,10-Methenyltetrahydrofolate in the cytosol. aminomethyltransferase, encoded by HMPREF9535_RS05940 or WP_000173474.1 or WP_001028614.1.
- Water + 5,10-Methenyltetrahydrofolate ⇌ 10-Formyltetrahydrofolate + proton in the cytosol. Methenyltetrahydrofolate Cyclohydrolase (EC 3.5.4.9), encoded by HMPREF9535_RS10520 and HMPREF9535_RS10520.
- 10-Formyltetrahydrofolate + Water → Formate + proton + 5,6,7,8-Tetrahydrofolate in the cytosol. formyltetrahydrofolate deformylase (EC 3.5.1.10), encoded by HMPREF9535_RS13545 or WP_000555844.1.
- N2-Formyl-N1-(5-phospho-D-ribosyl)glycinamide + 2 proton + 5,6,7,8-Tetrahydrofolate ⇌ N1-(5-Phospho-D-ribosyl)glycinamide + Water + 5,10-Methenyltetrahydrofolate in the cytosol. rxn03005, encoded by WP_000173474.1 or HMPREF9535_RS05940 or WP_001028614.1.
- 2-Amino-4-hydroxy-6-hydroxymethyl-7,8-dihydropteridine diphosphate + 4-Aminobenzoate → Dihydropteroate + Diphosphate in the cytosol. dihydropteroate synthase (EC 2.5.1.15), encoded by 749532.3.1221.peg.
- 7,8-dihydroneopterin 3-triphosphate(4-) + 3 Water → Dihydroneopterin + 2 proton + 3 hydrogenphosphate in the cytosol. alkaline phosphatase (Dihydroneopterin) (EC 3.1.3.1), encoded by HMPREF9535_RS00240 or WP_001367728.1.
- Dihydroneopterin → 2-Amino-4-hydroxy-6-hydroxymethyl-7,8-dihydropteridine + glycolaldehyde in the cytosol. dihydroneopterin aldolase (EC 4.1.2.25), encoded by 749532.3.612_7.peg.
- 2-Amino-4-hydroxy-6-hydroxymethyl-7,8-dihydropteridine + ATP → 2-Amino-4-hydroxy-6-hydroxymethyl-7,8-dihydropteridine diphosphate + AMP + proton in the cytosol. 2-amino-4-hydroxy-6-hydroxymethyldihydropteridine diphosphokinase (EC 2.7.6.3), encoded by 749532.3.4375.peg.
- meso-2,6-Diaminoheptanedioate + Water + Nicotinamide adenine dinucleotide phosphate ⇌ proton + L-2-Amino-6-oxopimelate + Nicotinamide adenine dinucleotide phosphate - reduced + Ammonium in the cytosol. Meso-diaminopimelate D-dehydrogenase (EC 1.4.1.16), encoded by 749532.3.1098.peg.
- 7,8-dihydroneopterin 3-triphosphate(4-) + Water → Dihydroneopterin monophosphate + proton + Diphosphate in the cytosol. Dihydroneopterin triphosphate pyrophosphatase (EC 3.6.1.-), no gene assigned.
- Dihydroneopterin monophosphate + Water → Dihydroneopterin + hydrogenphosphate in the cytosol. Dihydroneopterin monophosphate dephosphorylase (EC 3.6.1.-), no gene assigned.
- 5-formyltetrahydrofolate(2-) + ATP → ADP + 5,10-Methenyltetrahydrofolate + hydrogenphosphate in the cytosol. 5-Formethyltetrahydrofolate Cyclo-Ligase (EC 6.3.3.2), encoded by WP_000192748.1 or HMPREF9535_RS12530.
- GTP + Water → Formamidopyrimidine nucleoside triphosphate in the cytosol. GTP 7, 8-8, 9-Dihydrolase (EC 3.5.4.16), encoded by HMPREF9535_RS07530 or (WP_001065694.1 or HMPREF9535_RS20135).
- Formamidopyrimidine nucleoside triphosphate + Water → 2,5-Diaminopyrimidine nucleoside triphosphate + Formate + proton in the cytosol. Formamidopyrimidine Nucleoside Triphosphate 7, 8-8, 9-Dihydrolase (EC 3.5.4.16), encoded by HMPREF9535_RS07530 or (HMPREF9535_RS20135 or WP_001065694.1).
- 2,5-Diaminopyrimidine nucleoside triphosphate → 2,5-Diamino-6-(5-triphosphoryl-3,4-trihydroxy-2-oxopentyl)- amino-4-oxopyrimidine in the cytosol. GTP 7, 8-8, 9-Dihydrolase (EC 3.5.4.16), encoded by HMPREF9535_RS07530 or (HMPREF9535_RS20135 or WP_001065694.1).
- 7,8-dihydroneopterin 3-triphosphate(4-) + Water → 2,5-Diamino-6-(5-triphosphoryl-3,4-trihydroxy-2-oxopentyl)- amino-4-oxopyrimidine in the cytosol. 2-Amino-4-Hydroxy-6- (Erythro-1, 2, 3-Trihydroxypropyl) Dihydropteridine Triphosphate 7, 8-8, 9-Dihydrolase (EC 3.5.4.16), encoded by HMPREF9535_RS07530 or (HMPREF9535_RS20135 or WP_001065694.1).